AGORA 1.03 Lactobacillus helveticus DPC 4571: Heme synthesis
Organism: Lactobacillus helveticus DPC 4571
6 reactions.

- Fe2+ + Protoporphyrin => 2 H+ + Protoheme in the cytosol. Ferrochelatase, Cytosol, no gene assigned.
- L-Glutamate 1-semialdehyde <=> 5-Amino-4-oxopentanoate in the cytosol. glutamate-1-semialdehyde aminotransferase (EC 5.4.3.8), no gene assigned.
- 2 5-Amino-4-oxopentanoate => 2 H2O + H+ + Porphobilinogen in the cytosol. Porphobilinogen Synthase (EC 4.2.1.24), no gene assigned.
- H2O + 4 Porphobilinogen => Hydroxymethylbilane + 4 Ammonium in the cytosol. Hydroxymethylbilane Synthase (EC 2.5.1.61, 4.3.1.8), no gene assigned.
- Hydroxymethylbilane => H2O + Uroporphyrinogen III in the cytosol. Uroporphyrinogen-Iii Synthase (EC 4.2.1.75), no gene assigned.
- 4 H+ + Uroporphyrinogen III => 4 CO2 + Coproporphyrinogen III in the cytosol. Uroporphyrinogen Decarboxylase (Uroporphyrinogen Iii) (EC 4.1.1.37), no gene assigned.